AGORA2 Sarcina nov ERR2221229: CoA synthesis
Organism: Sarcina nov ERR2221229
8 reactions and 6 genes.

- apoprotein + Coenzyme A -> acyl carrier protein + proton + adenosine 3,5-bismonophosphate(4-) in the cytosol. acyl-carrier protein synthase (EC 2.7.8.7), encoded by ERR2221229.contigs.RAST.CDS.827.
- 2-Dehydropantoate + proton + Nicotinamide adenine dinucleotide phosphate - reduced <-> Nicotinamide adenine dinucleotide phosphate + (R)-Pantoate in the cytosol. 2 dehydropantoate 2 reductase (EC 1.1.1.169), encoded by ERR2221229.contigs.RAST.CDS.1585.
- ATP + (R)-Pantothenate -> D-4-Phosphopantothenate + ADP + proton in the cytosol. Pantothenate Kinase (EC 2.7.1.33), encoded by ERR2221229.contigs.RAST.CDS.959.
- D-4-Phosphopantothenate + ATP + L-cysteine -> N-((R)-4-Phosphopantothenoyl)-L-cysteine + AMP + proton + Diphosphate in the cytosol. Phosphopantothenate-Cysteine Ligase (EC 6.3.2.-, 6.3.2.5), encoded by ERR2221229.contigs.RAST.CDS.2743.
- N-((R)-4-Phosphopantothenoyl)-L-cysteine + proton -> Carbon dioxide + Pantetheine 4-phosphate in the cytosol. Phosphopantothenoylcysteine Decarboxylase (EC 4.1.1.36), encoded by ERR2221229.contigs.RAST.CDS.2743 and ERR2221229.contigs.RAST.CDS.2743.
- ATP + proton + Pantetheine 4-phosphate -> Dephospho-CoA + Diphosphate in the cytosol. Phosphopantetheine Adenylyltransferase (Ec 2.7.7.3), encoded by ERR2221229.contigs.RAST.CDS.2760.
- ATP + Dephospho-CoA -> ADP + Coenzyme A + proton in the cytosol. Dephospho Coenzyme A Kinase (EC 2.7.1.24), encoded by ERR2221229.contigs.RAST.CDS.2501.
- D-4-Phosphopantothenate + CTP + L-cysteine -> N-((R)-4-Phosphopantothenoyl)-L-cysteine + CMP + proton + Diphosphate in the cytosol. (R)-4-Phosphopantothenate:L-Cysteine Ligase Ec:6.3.2.5, encoded by ERR2221229.contigs.RAST.CDS.2743.

Genes: ERR2221229.contigs.RAST.CDS.827, ERR2221229.contigs.RAST.CDS.2501, ERR2221229.contigs.RAST.CDS.1585, ERR2221229.contigs.RAST.CDS.959, ERR2221229.contigs.RAST.CDS.2743, ERR2221229.contigs.RAST.CDS.2760